Pseudomonas_aeruginosa_W25637_SEED_model (liaochen1988/Source_code_for_Pseudomonas_Metabolomics_Paper): Starch and sucrose metabolism
Organism: Pseudomonas aeruginosa
7 reactions and 5 genes.
The model file names no subsystems; reactions are grouped by the subsystem or pathway that their identifiers have in BiGG, VMH, KEGG or MetaCyc, so a group may be only a fragment of its pathway.

reaction | equation | compartment | EC | gene rule | PMID
Maltose alpha-D-glucosylmutase | Maltose ⇌ TRHL | cytosol_0 | 5.4.99.16 | fig|287.6634.peg.4803 | -
alpha,alpha-Trehalose glucohydrolase | H2O + TRHL ⇌ 2 D-Glucose | cytosol_0 | 3.2.1.28 | fig|287.6634.peg.5135 | -
Amylomaltase (maltotetraose) | Maltose + Maltotetraose ⇌ D-Glucose + Maltopentaose | cytosol_0 | 2.4.1.25, 2.4.1.8, 3.2.1.20 | fig|287.6634.peg.4814 | -
Amylomaltase (maltopentaose) | Maltose + Maltopentaose ⇌ D-Glucose + Maltohexaose | cytosol_0 | 2.4.1.25, 2.4.1.8, 3.2.1.20 | fig|287.6634.peg.4814 | -
Amylomaltase (maltotriose) | Maltose + Amylotriose ⇌ D-Glucose + Maltotetraose | cytosol_0 | 2.4.1.25, 2.4.1.8, 3.2.1.20 | fig|287.6634.peg.4814 | -
cellobiose glucohydrolase | H2O + CELB → 2 beta-D-Glucose | cytosol_0 | 3.2.1.21 | fig|287.6634.peg.4336 | -
GTP:alpha-D-glucose-1-phosphate guanylyltransferase | GTP + Glucose-1-phosphate ⇌ PPi + GDP-glucose | cytosol_0 | 2.7.7.34 | fig|287.6634.peg.2201 | -